Model Exported from COBRA Toolbox (Ampholyt/ppa-yli-comparison): Galactose metabolism
Organism: Yarrowia lipolytica CLIB122
10 reactions and 5 genes.

1. Epimelibiose galactohydrolase (EPMGH), EC 3.2.1.22
   H2O + Epimelibiose <=> D_Galactose + D_Mannose  (cytoplasm)

2. 1 alpha D Galactosyl myo inositol galactohydrolase (GALIGH), EC 3.2.1.22
   H2O + 1 alpha D Galactosyl myo inositol <=> D_Galactose + myo  (cytoplasm)

3. galactokinase (GALK)
   ATP + D_Galactose => H + ADP + alpha D Galactose 1 phosphate  (cytoplasm)
   Genes: COBRAProtein194

4. galactose 1 phosphate uridylyltransferase (GALT), EC 2.7.7.10, 2.7.7.64
   H + UTP + alpha D Galactose 1 phosphate => Diphosphate + UDPgalactose  (cytoplasm)

5. UDPglucose 4 epimerase (UDPG4E), EC 5.1.3.2
   UDPglucose <=> UDPgalactose  (cytoplasm)
   Genes: COBRAProtein466

6. UDPglucose hexose 1 phosphate uridylyltransferase (UGLT), EC 2.7.7.12
   UDPglucose + alpha D Galactose 1 phosphate => UDPgalactose + D Glucose 1 phosphate  (cytoplasm)
   Genes: COBRAProtein612

7. UTP glucose 1 phosphate uridylyltransferase (GALU)
   H + UTP + D Glucose 1 phosphate <=> UDPglucose + Diphosphate  (cytoplasm)
   Genes: COBRAProtein6

8. Galactosylglycerol galactohydrolase (GGLGH), EC 3.2.1.22
   H2O + Galactosylglycerol <=> Glycerol + D_Galactose  (cytoplasm)

9. a galactosidase melibiose (GALS3), EC 3.2.1.22
   H2O + Melibiose => D_Glucose + D_Galactose  (cytoplasm)

10. alpha glucosidase (MALT), EC 3.2.1.20
   H2O + Maltose => 2 D_Glucose  (cytoplasm)
   Genes: COBRAProtein177 or COBRAProtein177

Genes: COBRAProtein194, COBRAProtein6, COBRAProtein177, COBRAProtein466, COBRAProtein612